One subsystem of Lactobacillus jensenii IM11 (Tjmoutinho/Lactobacillus), a genome-scale metabolic model of Lactobacillus jensenii IM11: 3 reactions and 1 gene.
The model file names no subsystems; reactions are grouped by the subsystem or pathway that their identifiers have in BiGG, VMH, KEGG or MetaCyc, so a group may be only a fragment of its pathway.

1. rxn07680, EC 1.1.1.211, 1.1.1.35
   NAD + 3-Hydroxy-OPC8-CoA <-> NADH + H+ + 3-Oxo-OPC8-CoA  (cytosol)
   Genes: 1434652_._3_._peg_._1198

2. rxn07688, EC 1.1.1.211, 1.1.1.35
   NAD + 3-Hydroxy-OPC4-CoA <-> NADH + H+ + 3-Oxo-OPC4-CoA  (cytosol)
   Genes: 1434652_._3_._peg_._1198

3. rxn07684, EC 1.1.1.211, 1.1.1.35
   NAD + 3-Hydroxy-OPC6-CoA <-> NADH + H+ + 3-Oxo-OPC6-CoA  (cytosol)
   Genes: 1434652_._3_._peg_._1198

Subsystem: alpha-Linolenic acid metabolism